One subsystem of iECs_1301 (pascalaldo/bigg_models_data), a genome-scale metabolic model of an organism or community that the file does not name: 271 reactions and 7 genes (part 2 of 2).

- Glycerol 3-phosphate [extracellular space] <-> Glycerol 3-phosphate [periplasm]. Glycerol-3-phosphate transport via diffusion (extracellular to periplasm), encoded by ECs0268 or ECs1012 or ompN or ECs3104.
- (R)-Glycerate [extracellular space] <-> (R)-Glycerate [periplasm]. D-glycerate transport via diffusion (extracellular to periplasm), encoded by ECs0268 or ECs1012 or ompN or ECs3104.
- Glycolate [extracellular space] <-> Glycolate [periplasm]. glycolate transport via diffusion (extracellular to periplasm), encoded by ECs0268 or ECs1012 or ompN or ECs3104.
- Glycerol [extracellular space] <-> Glycerol [periplasm]. glycerol transport via diffusion (extracellular to periplasm), encoded by ECs0268 or ECs1012 or ompN or ECs3104.
- Glycine [extracellular space] <-> Glycine [periplasm]. Glycine transport via diffusion (extracellular to periplasm), encoded by ECs0268 or ECs1012 or ompN or ECs3104.
- GMP [extracellular space] <-> GMP [periplasm]. GMP transport via diffusion (extracellular to periplasm), encoded by ompN or ECs3104 or ECs0268 or ECs1012.
- Guanosine [extracellular space] <-> Guanosine [periplasm]. guanosine transport via diffusion (extracellular to periplasm), encoded by ECs0268 or ECs1012 or ompN or ECs3104.
- Oxidized glutathione [extracellular space] <-> Oxidized glutathione [periplasm]. glutathione (ox) transport via diffusion (extracellular to periplasm), encoded by ECs0268 or ECs1012 or ompN or ECs3104.
- Reduced glutathione [extracellular space] <-> Reduced glutathione [periplasm]. glutathione transport via diffusion (extracellular to periplasm), encoded by ECs0268 or ECs1012 or ompN or ECs3104.
- GTP [extracellular space] <-> GTP [periplasm]. GTP transport via diffusion (extracellular to periplasm), encoded by ECs0268 or ECs1012 or ompN or ECs3104.
- Hydrogen peroxide [extracellular space] <-> Hydrogen peroxide [periplasm]. hydrogen peroxide transport via diffusion (external), encoded by ECs0268 or ECs1012 or ompN or ECs3104.
- H2O [extracellular space] <-> H2O [periplasm]. H2O transport via diffusion (extracellular to periplasm), encoded by ECs1041 or ECs4797 or ECs3104 or ECs0268 or ECs1898 or ompN or ECs1012 (can also be spontaneous).
- Hydrogen sulfide [extracellular space] <-> Hydrogen sulfide [periplasm]. h2s transport via diffusion (extracellular to periplasm), encoded by ECs0268 or ECs1012 or ompN or ECs3104.
- H2 [extracellular space] <-> H2 [periplasm]. hydrogen transport via diffusion (extracellular to periplasm), encoded by ECs0268 or ECs1012 or ompN or ECs3104.
- 3-hydroxycinnamic acid [extracellular space] <-> 3-hydroxycinnamic acid [periplasm]. 3-hydroxycinnamic acid transport via diffusion (extracellular to periplasm), encoded by ECs0268 or ECs1012 or ompN or ECs3104.
- Hg2+ [extracellular space] <-> Hg2+ [periplasm]. mercury (Hg+2) transport via diffusion (extracellular to periplasm), encoded by ECs0268 or ECs1012 or ompN or ECs3104.
- L-Histidine [extracellular space] <-> L-Histidine [periplasm]. L-histidine transport via diffusion (extracellular to periplasm), encoded by ECs0268 or ECs1012 or ompN or ECs3104.
- L-Homoserine [extracellular space] <-> L-Homoserine [periplasm]. L-homoserine transport via diffusion (extracellular to periplasm), encoded by ECs0268 or ECs1012 or ompN or ECs3104.
- 3-(3-hydroxy-phenyl)propionate [extracellular space] <-> 3-(3-hydroxy-phenyl)propionate [periplasm]. 3-(3-hydroxyphenyl)propionate transport via diffusion (extracellular to periplasm), encoded by ECs1012 or ompN or ECs3104 or ECs0268.
- Hexanoate (n-C6:0) [extracellular space] <-> Hexanoate (n-C6:0) [periplasm]. Hexanoate transport via diffusion (extracellular to periplasm), encoded by ECs3104 or ECs0268 or ECs1012 or ompN.
- Hypoxanthine [extracellular space] <-> Hypoxanthine [periplasm]. Hypoxanthine transport via diffusion (extracellular to periplasm), encoded by ECs0268 or ECs1012 or ompN or ECs3104.
- H+ [extracellular space] <-> H+ [periplasm]. proton transport via diffusion (extracellular to periplasm), encoded by ECs1012 or ompN or ECs3104 or ECs0268.
- L-Idonate [extracellular space] <-> L-Idonate [periplasm]. L-idonate transport via diffusion (extracellular to periplasm), encoded by ECs0268 or ECs1012 or ompN or ECs3104.
- L-Isoleucine [extracellular space] <-> L-Isoleucine [periplasm]. L-isoleucine transport via diffusion (extracellular to periplasm), encoded by ECs0268 or ECs1012 or ompN or ECs3104.
- IMP [extracellular space] <-> IMP [periplasm]. IMP transport via diffusion (extracellular to periplasm), encoded by ECs0268 or ECs1012 or ompN or ECs3104.
- Indole [extracellular space] <-> Indole [periplasm]. Indole transport via diffusion (extracellular to periplasm), encoded by ECs0268 or ECs1012 or ompN or ECs3104.
- myo-Inositol [extracellular space] <-> myo-Inositol [periplasm]. inositol transport via diffusion (extracellular to periplasm), encoded by ECs0268 or ECs1012 or ompN or ECs3104.
- Isethionic acid [extracellular space] <-> Isethionic acid [periplasm]. isethionate transport via diffusion (extracellular to periplasm), encoded by ECs0268 or ECs1012 or ompN or ECs3104.
- potassium [extracellular space] <-> potassium [periplasm]. potassium transport via diffusion (extracellular to periplasm), encoded by ECs0268 or ECs1012 or ompN or ECs3104.
- L-Lactate [extracellular space] <-> L-Lactate [periplasm]. L-lactate transport via diffusion (extracellular to periplasm), encoded by ECs1012 or ompN or ECs3104 or ECs0268.
- L-alanine-D-glutamate [extracellular space] <-> L-alanine-D-glutamate [periplasm]. L-alanyl-D-glutamate transport via diffusion (extracellular to periplasm), encoded by ECs3104 or ompN or ECs0268 or ECs1012.
- L-alanine-L-glutamate [extracellular space] <-> L-alanine-L-glutamate [periplasm]. L-alanyl-L-glutamate transport via diffusion (extracellular to periplasm), encoded by ECs3104 or ompN or ECs0268 or ECs1012.
- Lactose [extracellular space] <-> Lactose [periplasm]. Lactose transport via diffusion (extracellular to periplasm), encoded by ECs0268 or ECs1012 or ompN or ECs3104.
- L-Leucine [extracellular space] <-> L-Leucine [periplasm]. L-leucine transport via diffusion (extracellular to periplasm), encoded by ECs0268 or ECs1012 or ompN or ECs3104.
- Lipoate [extracellular space] <-> Lipoate [periplasm]. lipoate transport via diffusion (extracellular to periplasm), encoded by ompN or ECs3104 or ECs1012 or ECs0268.
- L-Lysine [extracellular space] <-> L-Lysine [periplasm]. L-lysine transport via diffusion (extracellular to periplasm), encoded by ECs0268 or ECs1012 or ompN or ECs3104.
- L-Lyxose [extracellular space] <-> L-Lyxose [periplasm]. L-Lyxose transport via diffusion (extracellular to periplasm), encoded by ECs0268 or ECs1012 or ompN or ECs3104.
- D-Malate [extracellular space] <-> D-Malate [periplasm]. D-Malate transport via diffusion (extracellular to periplasm), encoded by ECs3104 or ompN or ECs0268 or ECs1012.
- L-Malate [extracellular space] <-> L-Malate [periplasm]. Malate transport via diffusion (extracellular to periplasm), encoded by ECs0268 or ECs1012 or ompN or ECs3104.
- D-Mannose 6-phosphate [extracellular space] <-> D-Mannose 6-phosphate [periplasm]. Mannose 6-phosphate transport via diffusion (extracellular to periplasm), encoded by ECs0268 or ECs1012 or ompN or ECs3104.
- 2(alpha-D-Mannosyl)-D-glycerate [extracellular space] <-> 2(alpha-D-Mannosyl)-D-glycerate [periplasm]. 2-O-alpha-mannosyl-D-glycerate transport via diffusion (extracellular to periplasm), encoded by ECs0268 or ECs1012 or ompN or ECs3104.
- D-Mannose [extracellular space] <-> D-Mannose [periplasm]. D-mannose transport via diffusion (extracellular to periplasm), encoded by ECs0268 or ECs1012 or ompN or ECs3104.
- Melibiose [extracellular space] <-> Melibiose [periplasm]. melibiose transport via diffusion (extracellular to periplasm), encoded by ECs0268 or ECs1012 or ompN or ECs3104.
- Methanol [extracellular space] <-> Methanol [periplasm]. Methanol transport via diffusion (extracellular to periplasm), encoded by ompN or ECs1012 or ECs3104 or ECs0268.
- D-Methionine [extracellular space] <-> D-Methionine [periplasm]. D-methionine transport via diffusion (extracellular to periplasm), encoded by ECs0268 or ECs1012 or ompN or ECs3104.
- L-Methionine Sulfoxide [extracellular space] <-> L-Methionine Sulfoxide [periplasm]. L-methionine S-oxide diffusion (extracellular), encoded by ECs0268 or ECs1012 or ompN or ECs3104.
- L-methionine-R-sulfoxide [extracellular space] <-> L-methionine-R-sulfoxide [periplasm]. L-methionine R-oxide diffusion (extracellular), encoded by ECs0268 or ECs1012 or ompN or ECs3104.
- L-Methionine [extracellular space] <-> L-Methionine [periplasm]. L-methionine transport via diffusion (extracellular to periplasm), encoded by ECs0268 or ECs1012 or ompN or ECs3104.
- magnesium [extracellular space] <-> magnesium [periplasm]. magnesium (Mg+2) transport via diffusion (extracellular to periplasm), encoded by ECs0268 or ECs1012 or ompN or ECs3104.
- minocycline [extracellular space] <-> minocycline [periplasm]. Minocycline transport via diffusion (extracellular to periplasm), encoded by ompN or ECs3104 or ECs1012 or ECs0268.
- S-Methyl-L-methionine [extracellular space] <-> S-Methyl-L-methionine [periplasm]. S-methyl-L-methionine transport via diffusion (extracellular to periplasm), encoded by ECs0268 or ECs1012 or ompN or ECs3104.
- D-Mannitol [extracellular space] <-> D-Mannitol [periplasm]. mannitol transport via diffusion (extracellular to periplasm), encoded by ECs0268 or ECs1012 or ompN or ECs3104.
- Mn2+ [extracellular space] <-> Mn2+ [periplasm]. Manganese (Mn+2) transport via diffusion (extracellular to periplasm), encoded by ECs0268 or ECs1012 or ompN or ECs3104.
- Molybdate [extracellular space] <-> Molybdate [periplasm]. molybdate transport via diffusion (extracellular to periplasm), encoded by ECs0268 or ECs1012 or ompN or ECs3104.
- methanesulfonate [extracellular space] <-> methanesulfonate [periplasm]. methanesulfonate transport via diffusion (extracellular to periplasm), encoded by ECs0268 or ECs1012 or ompN or ECs3104.
- Nitrous oxide [extracellular space] <-> Nitrous oxide [periplasm]. nitrious oxide transport via diffusion (extracellular to periplasm), encoded by ECs0268 or ECs1012 or ompN or ECs3104.
- Nicotinate [extracellular space] <-> Nicotinate [periplasm]. Nicotinic acid transport via diffusion (extracellular to periplasm), encoded by ECs0268 or ECs1012 or ompN or ECs3104.
- Sodium [extracellular space] <-> Sodium [periplasm]. sodium transport via diffusion (extracellular to periplasm), encoded by ECs0268 or ECs1012 or ompN or ECs3104.
- Ammonium [extracellular space] <-> Ammonium [periplasm]. ammonia transport via diffusion (extracellular to periplasm), encoded by ECs0268 or ECs1012 or ompN or ECs3104.
- nickel [extracellular space] <-> nickel [periplasm]. nickel transport via diffusion (extracellular to periplasm), encoded by ECs0268 or ECs1012 or ompN or ECs3104.
- NMN [extracellular space] <-> NMN [periplasm]. NMN transport via diffusion (extracellular to periplasm), encoded by ECs0268 or ECs1012 or ompN or ECs3104.
- Nitrite [extracellular space] <-> Nitrite [periplasm]. nitrite transport via diffusion (extracellular to periplasm), encoded by ECs0268 or ECs1012 or ompN or ECs3104.
- Nitrate [extracellular space] <-> Nitrate [periplasm]. nitrate transport via diffusion (extracellular to periplasm), encoded by ompN or ECs0268 or ECs1012 or ECs3104.
- Nitric oxide [extracellular space] <-> Nitric oxide [periplasm]. nitric oxide transport via diffusion (extracellular to periplasm), encoded by ECs0268 or ECs1012 or ompN or ECs3104.
- Superoxide anion [extracellular space] <-> Superoxide anion [periplasm]. superoxide anion transport via diffusion (extracellular to periplasm), encoded by ompN or ECs3104 or ECs0268 or ECs1012.
- O2 [extracellular space] <-> O2 [periplasm]. oxygen transport via diffusion (extracellular to periplasm), encoded by ECs0268 or ECs1012 or ompN or ECs3104.
- octanoate (n-C8:0) [extracellular space] <-> octanoate (n-C8:0) [periplasm]. Octanoate transport via diffusion (extracellular to periplasm), encoded by ECs0268 or ECs1012 or ompN or ECs3104.
- Ornithine [extracellular space] <-> Ornithine [periplasm]. ornithine transport via diffusion (extracellular to periplasm), encoded by ECs0268 or ECs1012 or ompN or ECs3104.
- Orotate [extracellular space] <-> Orotate [periplasm]. Orotate transport via diffusion (extracellular to periplasm), encoded by ECs3104 or ompN or ECs1012 or ECs0268.
- Phenylacetaldehyde [extracellular space] <-> Phenylacetaldehyde [periplasm]. phenethylacetaldehyde transport via diffusion (extracellular to periplasm), encoded by ECs0268 or ECs1012 or ompN or ECs3104.
- Phenethylamine [extracellular space] <-> Phenethylamine [periplasm]. phenethylamine transport via diffusion (extracellular to periplasm), encoded by ECs0268 or ECs1012 or ompN or ECs3104.
- L-Phenylalanine [extracellular space] <-> L-Phenylalanine [periplasm]. L-phenylalanine transport via diffusion (extracellular to periplasm), encoded by ECs0268 or ECs1012 or ompN or ECs3104.
- Phosphate [extracellular space] <-> Phosphate [periplasm]. phosphate transport via diffusion (extracellular to periplasm), encoded by ECs0268 or ECs1012 or ompN or ECs3104.
- (R)-Pantothenate [extracellular space] <-> (R)-Pantothenate [periplasm]. Pantothenate transport via diffusion (extracellular to periplasm), encoded by ECs0268 or ECs1012 or ompN or ECs3104.
- Propanal [extracellular space] <-> Propanal [periplasm]. propanal transport via diffusion (extracellular to periplasm), encoded by ECs0268 or ECs1012 or ompN or ECs3104.
- Propionate (n-C3:0) [extracellular space] <-> Propionate (n-C3:0) [periplasm]. propionate transport via diffusion, encoded by ompN or ECs1012 or ECs3104 or ECs0268.
- Phenylpropanoate [extracellular space] <-> Phenylpropanoate [periplasm]. 3-phenylpropionate transport via diffusion (extracellular to periplasm), encoded by ECs0268 or ECs1012 or ompN or ECs3104.
- Phosphonate [extracellular space] <-> Phosphonate [periplasm]. Phosphonate transport via diffusion (extracellular to periplasm), encoded by ECs0268 or ECs1012 or ompN or ECs3104.
- L-Prolinylglycine [extracellular space] <-> L-Prolinylglycine [periplasm]. L-Prolinylglycine transport via diffusion (extracellular to periplasm), encoded by ECs0268 or ECs1012 or ompN or ECs3104.
- L-Proline [extracellular space] <-> L-Proline [periplasm]. L-proline transport via diffusion (extracellular to periplasm), encoded by ompN or ECs3104 or ECs0268 or ECs1012.
- psicoselysine [extracellular space] <-> psicoselysine [periplasm]. psicoselysine transporter via diffusion (extracellular), encoded by ECs3104 or ompN or ECs0268 or ECs1012.
- O-Phospho-L-serine [extracellular space] <-> O-Phospho-L-serine [periplasm]. phospho-L-serine transport via diffusion (extracellular to periplasm), encoded by ECs0268 or ECs1012 or ompN or ECs3104.
- Putrescine [extracellular space] <-> Putrescine [periplasm]. putrescine transport via diffusion (extracellular to periplasm), encoded by ECs0268 or ECs1012 or ompN or ECs3104.
- Pyridoxamine [extracellular space] <-> Pyridoxamine [periplasm]. pyridoxamine transport via diffusion (extracellular), encoded by ECs3104 or ECs1012 or ompN or ECs0268.
- Pyridoxine [extracellular space] <-> Pyridoxine [periplasm]. pyridoxine transport via diffusion (extracellular), encoded by ECs3104 or ECs1012 or ompN or ECs0268.
- Pyridoxal [extracellular space] <-> Pyridoxal [periplasm]. pyridoxal transport via diffusion (extracellular), encoded by ECs3104 or ECs1012 or ompN or ECs0268.
- Pyruvate [extracellular space] <-> Pyruvate [periplasm]. pyruvate transport via diffusion (extracellular to periplasm), encoded by ECs0268 or ECs1012 or ompN or ECs3104.
- Quinate [extracellular space] <-> Quinate [periplasm]. Quinate transport via diffusion (extracellular to periplasm), encoded by ECs3104 or ompN or ECs0268 or ECs1012.
- alpha-D-Ribose 5-phosphate [extracellular space] <-> alpha-D-Ribose 5-phosphate [periplasm]. Ribose 5-phosphate transport via diffusion (extracellular to periplasm), encoded by ECs0268 or ECs1012 or ompN or ECs3104.
- D-Ribose [extracellular space] <-> D-Ribose [periplasm]. ribose transport via diffusion (extracellular to periplasm), encoded by ECs0268 or ECs1012 or ompN or ECs3104.
- L-Rhamnose [extracellular space] <-> L-Rhamnose [periplasm]. L-rhamnose transport via diffusion (extracellular to periplasm), encoded by ECs3104 or ECs0268 or ECs1012 or ompN.
- D-Sorbitol [extracellular space] <-> D-Sorbitol [periplasm]. D-sorbitol transport via diffusion (extracellular to periplasm), encoded by ECs0268 or ECs1012 or ompN or ECs3104.
- Selenate [extracellular space] <-> Selenate [periplasm]. selenate transport via diffusion (extracellular to periplasm), encoded by ompN or ECs1012 or ECs3104 or ECs0268.
- L-Serine [extracellular space] <-> L-Serine [periplasm]. L-serine transport via diffusion (extracellular to periplasm), encoded by ECs0268 or ECs1012 or ompN or ECs3104.
- Shikimate [extracellular space] <-> Shikimate [periplasm]. shikimate transport via diffusion (extracellular to periplasm), encoded by ECs0268 or ECs1012 or ompN or ECs3104.
- selenite [extracellular space] <-> selenite [periplasm]. selenite transport via diffusion (extracellular to periplasm), encoded by ompN or ECs1012 or ECs3104 or ECs0268.
- sulfur dioxide [extracellular space] <-> sulfur dioxide [periplasm]. SO2 transport via diffusion (extracellular to periplasm), encoded by ECs0268 or ECs1012 or ompN or ECs3104.
- Sulfite [extracellular space] <-> Sulfite [periplasm]. sulfite transport via diffusion (extracellular to periplasm), encoded by ECs0268 or ECs1012 or ompN or ECs3104.
- Sulfate [extracellular space] <-> Sulfate [periplasm]. sulfate transport via diffusion (extracellular to periplasm), encoded by ECs0268 or ECs1012 or ompN or ECs3104.
- Spermidine [extracellular space] <-> Spermidine [periplasm]. spermidine transport via diffusion (extracellular to periplasm), encoded by ECs0268 or ECs1012 or ompN or ECs3104.
- Succinate [extracellular space] <-> Succinate [periplasm]. succinate transport via diffusion (extracellular to periplasm), encoded by ECs0268 or ECs1012 or ompN or ECs3104.
- Sucrose [extracellular space] <-> Sucrose [periplasm]. sucrose transport transport via diffusion (extracellular to periplasm), encoded by ECs0268 or ECs1012 or ompN or ECs3104.
- sulfoacetate [extracellular space] <-> sulfoacetate [periplasm]. sulfoaceate transport via diffusion (extracellular to periplasm), encoded by ompN or ECs3104 or ECs0268 or ECs1012.
- D-tartrate [extracellular space] <-> D-tartrate [periplasm]. D-tartrate transport via diffusion (extracellular to periplasm), encoded by ompN or ECs3104 or ECs0268 or ECs1012.
- L-tartrate [extracellular space] <-> L-tartrate [periplasm]. Tartrate transport via diffusion (extracellular to periplasm), encoded by ECs0268 or ECs1012 or ompN or ECs3104.
- Taurine [extracellular space] <-> Taurine [periplasm]. taurine transport via diffusion (extracellular to periplasm), encoded by ECs0268 or ECs1012 or ompN or ECs3104.
- Thiocyanate [extracellular space] <-> Thiocyanate [periplasm]. Thiocyanate transport via diffusion (extracellular to periplasm), encoded by ECs0268 or ECs1012 or ompN or ECs3104.
- Thymidine [extracellular space] <-> Thymidine [periplasm]. thymidine transport via diffusion (extracellular to periplasm), encoded by ECs0268 or ECs1012 or ompN or ECs3104.
- Thiamin [extracellular space] <-> Thiamin [periplasm]. Thiamine transport via diffusion (extracellular to periplasm), encoded by ECs0268 or ECs1012 or ompN or ECs3104.
- L-Threonine O-3-phosphate [extracellular space] <-> L-Threonine O-3-phosphate [periplasm]. phospho-L-threonine transport via diffusion (extracellular to periplasm), encoded by ECs0268 or ECs1012 or ompN or ECs3104.
- L-Threonine [extracellular space] <-> L-Threonine [periplasm]. L-threonine transport via diffusion (extracellular to periplasm), encoded by ECs0268 or ECs1012 or ompN or ECs3104.
- Thymine [extracellular space] <-> Thymine [periplasm]. thymine transport via diffusion (extracellular to periplasm), encoded by ECs1012 or ompN or ECs3104 or ECs0268.
- Trimethylamine N-oxide [extracellular space] <-> Trimethylamine N-oxide [periplasm]. Trimethylamine N-oxide transport via diffusion (extracellular to periplasm), encoded by ECs0268 or ECs1012 or ompN or ECs3104.
- trimethylamine [extracellular space] <-> trimethylamine [periplasm]. Trimethylamine transport via diffusion (extracellular to periplasm), encoded by ECs0268 or ECs1012 or ompN or ECs3104.
- Trehalose [extracellular space] <-> Trehalose [periplasm]. trehalose transport via diffusion (extracellular to periplasm), encoded by ECs0268 or ECs1012 or ompN or ECs3104.
- L-Tryptophan [extracellular space] <-> L-Tryptophan [periplasm]. L-tryptophan transport via diffusion (extracellular to periplasm), encoded by ECs0268 or ECs1012 or ompN or ECs3104.
- Thiosulfate [extracellular space] <-> Thiosulfate [periplasm]. thiosulfate transport via diffusion (extracellular to periplasm), encoded by ECs0268 or ECs1012 or ompN or ECs3104.
- tetracycline [extracellular space] <-> tetracycline [periplasm]. Tetracycline transport via diffusion (extracellular to periplasm), encoded by ompN or ECs3104 or ECs1012 or ECs0268.
- tungstate [extracellular space] <-> tungstate [periplasm]. tungstate transport via diffusion (extracellular to periplasm), encoded by ECs3104 or ompN or ECs0268 or ECs1012.
- Tyramine [extracellular space] <-> Tyramine [periplasm]. tyramine transport via diffusion (extracellular to periplasm), encoded by ECs0268 or ECs1012 or ompN or ECs3104.
- Phosphotyrosine [extracellular space] <-> Phosphotyrosine [periplasm]. phopho-L-tyrosine transport via diffusion (extracellular to periplasm), encoded by ECs3104 or ECs0268 or ECs1012 or ompN.
- L-Tyrosine [extracellular space] <-> L-Tyrosine [periplasm]. L-tyrosine transport via diffusion (extracellular to periplasm), encoded by ECs0268 or ECs1012 or ompN or ECs3104.
- UDP-N-acetyl-D-glucosamine [extracellular space] <-> UDP-N-acetyl-D-glucosamine [periplasm]. UDP-N-acetyl-D-glucosamine transport via diffusion (extracellular to periplasm), encoded by ECs0268 or ECs1012 or ompN or ECs3104.
- UDP-N-acetyl-D-galactosamine [extracellular space] <-> UDP-N-acetyl-D-galactosamine [periplasm]. UDP-N-acetyl-D-galactosamine transport via diffusion (extracellular to periplasm), encoded by ECs0268 or ECs1012 or ompN or ECs3104.
- UDPgalactose [extracellular space] <-> UDPgalactose [periplasm]. UDPgalactose transport via diffusion (extracellular to periplasm), encoded by ECs0268 or ECs1012 or ompN or ECs3104.
- UDP-D-glucuronate [extracellular space] <-> UDP-D-glucuronate [periplasm]. UDP-D-glucuronate transport via diffusion (extracellular to periplasm), encoded by ECs0268 or ECs1012 or ompN or ECs3104.
- UDPglucose [extracellular space] <-> UDPglucose [periplasm]. UDPglucose transport via diffusion (extracellular to periplasm), encoded by ECs0268 or ECs1012 or ompN or ECs3104.
- UMP [extracellular space] <-> UMP [periplasm]. UMP transport via diffusion (extracellular to periplasm), encoded by ECs1012 or ompN or ECs3104 or ECs0268.
- Uracil [extracellular space] <-> Uracil [periplasm]. uracil transport via diffusion (extracellular to periplasm), encoded by ECs0268 or ECs1012 or ompN or ECs3104.
- Urea [extracellular space] <-> Urea [periplasm]. Urea transport via diffusion (extracellular to periplasm), encoded by ECs0268 or ECs1012 or ompN or ECs3104.
- L-Valine [extracellular space] <-> L-Valine [periplasm]. L-valine transport via diffusion (extracellular to periplasm), encoded by ECs0268 or ECs1012 or ompN or ECs3104.
- Xanthine [extracellular space] <-> Xanthine [periplasm]. xanthine transport via diffusion (extracellular to periplasm), encoded by ECs0268 or ECs1012 or ompN or ECs3104.
- Xanthosine 5'-phosphate [extracellular space] <-> Xanthosine 5'-phosphate [periplasm]. XMP transport via diffusion (extracellular to periplasm), encoded by ECs0268 or ECs1012 or ompN or ECs3104.
- Xanthosine [extracellular space] <-> Xanthosine [periplasm]. xanthosine transport via diffusion (extracellular to periplasm), encoded by ECs0268 or ECs1012 or ompN or ECs3104.
- L-Xylulose [extracellular space] <-> L-Xylulose [periplasm]. L-xylulose transport via diffusion (extracellular to periplasm), encoded by ECs0268 or ECs1012 or ompN or ECs3104.
- D-Xylose [extracellular space] <-> D-Xylose [periplasm]. D-xylose transport via diffusion (extracellular to periplasm), encoded by ECs0268 or ECs1012 or ompN or ECs3104.
- Zinc [extracellular space] <-> Zinc [periplasm]. zinc (Zn+2) transport via diffusion (extracellular to periplasm), encoded by ECs0268 or ECs1012 or ompN or ECs3104.
- D-Arabinose [extracellular space] <-> D-Arabinose [periplasm]. D-arabinose transport via diffusion (extracellular to periplasm), encoded by ECs0268 or ECs1012 or ompN or ECs3104.

Subsystem: Transport, Outer Membrane Porin